De Novo Triacylglycerol Biosynthesis TG(20:4(8Z,11Z,14Z,17Z)/22:5(7Z,10Z,13Z,16Z,19Z)/22:6(4Z,7Z,10Z,13Z,16Z,19Z)) (SMP0026006, PW026881)

Organism: Homo sapiens
Category: Metabolic

Reactions:
1. NADH + Dihydroxyacetone phosphate + Hydrogen Ion => NAD + Glycerol 3-phosphate; catalysed by Glycerol-3-phosphate dehydrogenase [NAD(+)], cytoplasmic (GPD1)
2. Eicosatetraenoyl-CoA + Glycerol 3-phosphate => Coenzyme A + LPA(20:4(8Z,11Z,14Z,17Z)/0:0); catalysed by Glycerol-3-phosphate acyltransferase 1, mitochondrial (GPAM)
3. Clupanodonoyl-CoA + LPA(20:4(8Z,11Z,14Z,17Z)/0:0) => Coenzyme A + PA(20:4(8Z,11Z,14Z,17Z)/22:5(7Z,10Z,13Z,16Z,19Z)); catalysed by 1-acyl-sn-glycerol-3-phosphate acyltransferase alpha (AGPAT1)
4. Water + PA(20:4(8Z,11Z,14Z,17Z)/22:5(7Z,10Z,13Z,16Z,19Z)) => DG(20:4(8Z,11Z,14Z,17Z)/22:5(7Z,10Z,13Z,16Z,19Z)/0:0) + Phosphate; catalysed by Phosphatidate phosphatase LPIN1 (LPIN1)
5. Docosahexaenoyl-CoA + DG(20:4(8Z,11Z,14Z,17Z)/22:5(7Z,10Z,13Z,16Z,19Z)/0:0) => Coenzyme A + TG(20:4(8Z,11Z,14Z,17Z)/22:5(7Z,10Z,13Z,16Z,19Z)/22:6(4Z,7Z,10Z,13Z,16Z,19Z)); catalysed by Diacylglycerol O-acyltransferase 1 (DGAT1)

Linked pathways:
Glycolysis via Dihydroxyacetone phosphate

Proteins:
Glycerol-3-phosphate acyltransferase 1, mitochondrial (GPAM, Q9HCL2); Glycerol-3-phosphate dehydrogenase [NAD(+)], cytoplasmic (GPD1, P21695); 1-acyl-sn-glycerol-3-phosphate acyltransferase alpha (AGPAT1, Q99943); Diacylglycerol O-acyltransferase 1 (DGAT1, O75907); Phosphatidate phosphatase LPIN1 (LPIN1, Q14693)

Metabolites:
Clupanodonoyl-CoA; Coenzyme A; DG(20:4(8Z,11Z,14Z,17Z)/22:5(7Z,10Z,13Z,16Z,19Z)/0:0); Dihydroxyacetone phosphate; Docosahexaenoyl-CoA; Eicosatetraenoyl-CoA; Glycerol 3-phosphate; Hydrogen Ion; LPA(20:4(8Z,11Z,14Z,17Z)/0:0); NAD; NADH; PA(20:4(8Z,11Z,14Z,17Z)/22:5(7Z,10Z,13Z,16Z,19Z)); Phosphate; TG(20:4(8Z,11Z,14Z,17Z)/22:5(7Z,10Z,13Z,16Z,19Z)/22:6(4Z,7Z,10Z,13Z,16Z,19Z)); Water

Summary:
A triglyceride (TG, triacylglycerol, TAG, or triacylglyceride) is an ester derived from glycerol and three fatty acids. Triglycerides are the main constituents of body fat in humans and other animals, as well as vegetable fat. They are also present in the blood to enable the bidirectional transference of adipose fat and blood glucose from the liver, and are a major component of human skin oils. (Wikipedia) De novo biosynthesis of triglycerides is also known as the phosphatidic acid pathway, and it is mainly associated with the liver and adipose tissue. All membrane-localized enzymes are coloured dark green in the image. First, dihydroxyacetone phosphate (or glycerone phosphate) from glycolysis is used by the cytosolic enzyme glycerol-3-phosphate dehydrogenase [NAD(+)] to synthesize sn-glycerol 3-phosphate. Second, the mitochondrial outer membrane enzyme glycerol-3-phosphate acyltransferase esterifies an acyl-group to the sn-1 position of sn-glycerol 3-phosphate to form 1-acyl-sn-glycerol 3-phosphate (lysophosphatidic acid or LPA). The next three steps are localized to the endoplasmic reticulum membrane. The enzyme 1-acyl-sn-glycerol-3-phosphate acyltransferase converts LPA into phosphatidic acid (1,2-diacyl-sn-glycerol 3-phosphate) by esterifying an acyl-group to the sn-2 position of the glycerol backbone. Next, magnesium-dependent phosphatidate phosphatase catalyzes the conversion of phosphatidic acid into diacylglycerol. Last, the enzyme diacylglycerol O-acyltransferase synthesizes triacylglycerol from diacylglycerol and a fatty acyl-CoA.

References:
PMID 18238778, PMID 21873652, PMID 16214399, PMID 8944226, PMID 24549054, PMID 7772607, PMID 14702039, PMID 17974005